A KEGG organism pathway
Organism: Acidithiobacillus ferridurans (Prokaryotes > Bacteria > other Pseudomonadota > Acidithiobacillus)
Derived from the reference map by orthology, which does not show that the pathway is active here.

Reaction sequence 1 (genes listed for only part of it):
(1) Sulfate => Adenylyl sulfate. ATP + Sulfate <=> Diphosphate + Adenylyl sulfate (R00529, EC 2.7.7.4). Catalysed by sulfate adenylyltransferase subunit 1: AFERRID_14150; sulfate adenylyltransferase subunit 2: AFERRID_14140; sulfate adenylyltransferase: AFERRID_17670.
(2) Adenylyl sulfate => 3'-Phosphoadenylyl sulfate. Reaction R00509. No gene is listed for this step.
(3) 3'-Phosphoadenylyl sulfate => Sulfite. Thioredoxin + 3'-Phosphoadenylyl sulfate <=> Thioredoxin disulfide + Sulfite + Adenosine 3',5'-bisphosphate (R02021, EC 1.8.4.8). Catalysed by phosphoadenosine phosphosulfate reductase: AFERRID_14130.
(4) Sulfite => Hydrogen sulfide. Hydrogen sulfide + 3 NADP+ + 3 H2O <=> Sulfite + 3 NADPH + 3 H+ (R00858, EC 1.8.1.2). Catalysed by sulfite reductase (NADPH) flavoprotein alpha-component: AFERRID_14110; sulfite reductase (NADPH) hemoprotein beta-component: AFERRID_14120.

Further reactions:
Tetrathionate => Sulfur + Thiosulfate + Sulfate. Tetrathionate + H2O <=> Thiosulfate + Sulfur + Sulfate + H+ (R13400, EC 3.12.1.-). Catalysed by tetrathionate hydrolase: AFERRID_13930.

Other genes on the map:
AFERRID_13740: hypothetical protein [K05908; EC 1.8.5.2]
AFERRID_13780: hypothetical protein [K05908; EC 1.8.5.2]

This pathway is Sulfur cycle - Acidithiobacillus ferridurans.
KEGG pathway afj01320
Class: Pathway map

Modules complete in this genome:
Sulfur oxidation, tetrathionate intermediate (S4I) pathway, thiosulfate => sulfur + sulfate + thiosulfate (M00984)
